# Phosphatidylcholine Biosynthesis PC(20:0/20:0) (SMP0014575, PW015446)

Organism: Homo sapiens
Category: Metabolite Pathway / Metabolic

## Description
Phosphatidylcholines (PC) are a class of phospholipids that incorporate a phosphocholine headgroup into a diacylglycerol backbone. They are the most abundant phospholipid in eukaryotic cell membranes and has both structural and signalling roles. In eukaryotes, there exist two phosphatidylcholine biosynthesis pathways: the Kennedy pathway and the methylation pathway. The Kennedy pathway begins with the direct phosphorylation of free choline into phosphocholine followed by conversion into CDP-choline and subsequently phosphatidylcholine. It is the major synthesis route in animals. The methylation pathway involves the 3 successive methylations of phosphatidylethanolamine to form phosphatidylcholine. The first reaction of the Kennedy pathway involves the cytosol-localized enzyme choline/ethanolamine kinase catalyzing the conversion of choline into phosphocholine. Second, choline-phosphate cytidylyltransferase, localized to the endoplasmic reticulum membrane, catalyzes the conversion of phosphocholine to CDP-choline. Last, choline/ethanolaminephosphotransferase catalyzes phosphatidylcholine biosynthesis from CDP-choline. It requires either magnesium or manganese ions as cofactors. A parallel Kennedy pathway forms phosphatidylethanolamine from ethanolamine - the only difference being a different enzyme, ethanolamine-phosphate cytidylyltransferase, catalyzing the second step. Phosphatidylethanolamine is also synthesized from phosphatidylserine in the mitochondrial membrane by phosphatidylserine decarboxylase. Phosphatidylethanolamine funnels into the methylation pathway in which phosphatidylethanolamine N-methyltransferase (PEMT) then catalyzes three sequential N-methylation steps to convert phosphatidylethanolamine to phosphatidylcholine. PEMT uses S-adenosyl-L-methionine as a methyl donor.

## Steps
1. PS(20:0/20:0) => PE(20:0/20:0) + Carbon dioxide; catalyst: Phosphatidylserine decarboxylase proenzyme (PISD)
2. PE(20:0/20:0) + S-Adenosylmethionine => S-Adenosylhomocysteine + PE-NMe(20:0/20:0); catalyst: Phosphatidylethanolamine N-methyltransferase (PEMT)
3. PE-NMe(20:0/20:0) + S-Adenosylmethionine => S-Adenosylhomocysteine + PE-NMe2(20:0/20:0); catalyst: Phosphatidylethanolamine N-methyltransferase (PEMT); EC 2.1.1.71
4. PE-NMe2(20:0/20:0) + S-Adenosylmethionine => PC(20:0/20:0) + S-Adenosylhomocysteine; catalyst: Phosphatidylethanolamine N-methyltransferase (PEMT); EC 2.1.1.71
5. Ethanolamine + Adenosine triphosphate => Adenosine diphosphate + Hydrogen Ion + O-Phosphoethanolamine; catalyst: Choline kinase alpha (CHKA); EC 2.7.1.82
6. Cytidine triphosphate + O-Phosphoethanolamine => CDP-Ethanolamine + Pyrophosphate; catalyst: Ethanolamine-phosphate cytidylyltransferase (PCYT2); EC 2.7.7.14
7. CDP-Ethanolamine + DG(20:0/20:0/0:0) => Cytidine monophosphate + PE(20:0/20:0); catalyst: Choline/ethanolaminephosphotransferase 1 (CEPT1)
8. Choline + Adenosine triphosphate => Adenosine diphosphate + Phosphorylcholine; catalyst: Choline kinase alpha (CHKA)
9. Cytidine triphosphate + Phosphorylcholine => CDP-Choline + Pyrophosphate; catalyst: Choline-phosphate cytidylyltransferase A (PCYT1A); EC 2.7.7.15
10. CDP-Choline + DG(20:0/20:0/0:0) => Cytidine monophosphate + PC(20:0/20:0) + Hydrogen Ion; catalyst: Choline/ethanolaminephosphotransferase 1 (CEPT1)

## Proteins
Phosphatidylethanolamine N-methyltransferase (PEMT, Q9UBM1); Phosphatidylserine decarboxylase proenzyme (PISD, Q9UG56); Ethanolamine-phosphate cytidylyltransferase (PCYT2, Q99447); Choline/ethanolaminephosphotransferase 1 (CEPT1, Q9Y6K0); Choline kinase alpha (CHKA, P35790); Choline-phosphate cytidylyltransferase A (PCYT1A, P49585)

## Metabolites
Adenosine diphosphate; Adenosine triphosphate; CDP-Choline; CDP-Ethanolamine; Carbon dioxide; Choline; Cytidine monophosphate; Cytidine triphosphate; DG(20:0/20:0/0:0); Ethanolamine; Hydrogen Ion; O-Phosphoethanolamine; PC(20:0/20:0); PE(20:0/20:0); PE-NMe(20:0/20:0); PE-NMe2(20:0/20:0); PS(20:0/20:0); Phosphorylcholine; Pyrophosphate; S-Adenosylhomocysteine; S-Adenosylmethionine

## References
PMID 19915674, PMID 22791820, PMID 10893425, PMID 24387990, PMID 24387991, PMID 7918629, PMID 9083101, PMID 14702039